Path2Models BMID000000140818: Cysteine and methionine metabolism
Organism: Bacillus cereus (strain Q1)
51 reactions and 84 genes.
The model assigns no subsystems; reactions are grouped by the KEGG pathway of their KEGG reaction, so a group may be only a fragment of its pathway. Arrows are two-way because the pipeline did not curate directions.

1. ATP:L-aspartate 4-phosphotransferase (MNXR861_i), EC 2.7.2.4
   ATP + L-aspartate(1-) <-> 4-phosphonato-L-aspartic acid(2-) + ADP  (intracellular)
   Genes: BCQ_1820 or BCQ_3585 or MetaCyc_GJ7M_1807_MONOMER or MetaCyc_GJ7M_3572_MONOMER
   KEGG R00480

2. L-Aspartate-4-semialdehyde:NADP+ oxidoreductase (phosphorylating) (MNXR832_i), EC 1.2.1.11
   H(+) + 4-phosphonato-L-aspartic acid(2-) + NADPH <-> L-aspartate 4-semialdehyde + NADP(+) + phosphate  (intracellular)
   Genes: BCQ_2355 or BCQ_3586 or MetaCyc_GJ7M_2342_MONOMER or MetaCyc_GJ7M_3573_MONOMER
   KEGG R02291

3. L-Homoserine:NAD+ oxidoreductase (MNXR3044_i), EC 1.1.1.3
   H(+) + NADH(2-) + L-aspartate 4-semialdehyde <-> L-homoserine zwitterion + NAD(+)  (intracellular)
   Genes: BCQ_1957 or BCQ_2482 or BCQ_5246
   KEGG R01773

4. L-homoserine:NADP+ oxidoreductase (MNXR3045_i), EC 1.1.1.3
   H(+) + L-aspartate 4-semialdehyde + NADPH <-> L-homoserine zwitterion + NADP(+)  (intracellular)
   Genes: BCQ_1957 or BCQ_2482 or BCQ_5246 or MetaCyc_GJ7M_1944_MONOMER or MetaCyc_GJ7M_2469_MONOMER or MetaCyc_GJ7M_5233_MONOMER
   KEGG R01775

5. Acetyl-CoA:L-homoserine O-acetyltransferase (MNXR3046_i), EC 2.3.1.31
   CoA + O-acetyl-L-homoserine zwitterion <-> acetyl-CoA(4-) + L-homoserine zwitterion  (intracellular)
   Genes: BCQ_4546 or MetaCyc_GJ7M_4534_MONOMER
   KEGG R01776

6. acetyl-CoA:L-serine O-acetyltransferase (MNXR4808_i), EC 2.3.1.30
   CoA + O-acetyl-L-serine zwitterion <-> acetyl-CoA(4-) + L-serine  (intracellular)
   Genes: BCQ_0102 or MetaCyc_GJ7M_99_MONOMER
   KEGG R00586

7. L-Serine hydro-lyase (MNXR4815_i), EC 4.3.1.17
   2-aminoacrylic acid + H2O <-> L-serine  (intracellular)
   Genes: BCQ_3927 or BCQ_3928
   KEGG R00590

8. L-serine hydro-lyase (adding homocysteine; L-cystathionine-forming) (MNXR1363_i), EC 4.2.1.22
   H2O + L-cystathionine dizwitterion <-> homocysteine zwitterion + L-serine  (intracellular)
   Genes: MetaCyc_GJ7M_75_MONOMER or MetaCyc_GJ7M_1827_MONOMER
   KEGG R01290

9. 5-Methyltetrahydrofolate:L-homocysteine S-methyltransferase (MNXR3495_i), EC 2.1.1.13, 2.1.1.14
   L-methionine zwitterion + (6S)-5,6,7,8-tetrahydrofolate <-> homocysteine zwitterion + 5-methyltetrahydrofolate(2-)  (intracellular)
   Genes: BCQ_4038 or BCQ_3791 or BCQ_4039 or MetaCyc_GJ7M_4026_MONOMER
   KEGG R00946

10. L-cystathionine L-homocysteine-lyase (deaminating; pyruvate-forming) (MNXR1361_i), EC 4.4.1.8
   H2O + L-cystathionine dizwitterion <-> homocysteine zwitterion + NH4(+) + pyruvate  (intracellular)
   Genes: BCQ_4042 or BCQ_4156 or BCQ_4728 or MetaCyc_GJ7M_4030_MONOMER or MetaCyc_GJ7M_4144_MONOMER
   KEGG R01286

11. 5-Methyltetrahydropteroyltri-L-glutamate:L-homocysteine S-methyltransferase (MNXR7613_i), EC 2.1.1.14
   homocysteine zwitterion + 5-methyltetrahydropteroyltri-L-glutamate(4-) <-> tetrahydropteroyltri-L-glutamate(4-) + L-methionine zwitterion  (intracellular)
   Genes: BCQ_3791 or BCQ_4038 or BCQ_4039 or MetaCyc_GJ7M_3779_MONOMER
   KEGG R04405

12. R07396 (MNXR32571_i), EC 2.6.1.2, 2.6.1.42, 2.6.1.5, 2.6.1.57, 2.6.1.6, 2.6.1.73
   4-methylthio-2-oxobutanoate + L-glutamate <-> 2-oxoglutarate + L-methionine zwitterion  (intracellular)
   Genes: BCQ_3824
   KEGG R07396

13. L-cysteate:2-oxoglutarate aminotransferase (MNXR31786_i), EC 2.6.1.1
   2-oxoglutarate + L-cysteate(1-) <-> 3-sulfonatopyruvate(2-) + L-glutamate  (intracellular)
   Genes: BCQ_1614 or MetaCyc_GJ7M_1601_MONOMER or MetaCyc_GJ7M_2721_MONOMER
   KEGG R02433

14. 3-sulfino-L-alanine:2-oxoglutarate aminotransferase (MNXR54915_i), EC 2.6.1.-, 2.6.1.1
   2-oxoglutarate + 3-sulfino-L-alanine <-> 3-sulfinyl-pyruvate + L-glutamate  (intracellular)
   Genes: BCQ_1614
   KEGG R02619

15. L-Cysteine:2-oxoglutarate aminotransferase (MNXR30967_i), EC 2.6.1.1, 2.6.1.3
   2-oxoglutarate + L-cysteine zwitterion <-> 3-mercaptopyruvate + L-glutamate  (intracellular)
   Genes: BCQ_1614
   KEGG R00895

16. 3-Mercaptopyruvate:cyanide sulfurtransferase (MNXR5885_i), EC 2.8.1.2
   pyruvate + trioxidosulfanidosulfate(1-) <-> 3-mercaptopyruvate + HSO(3)(-)  (intracellular)
   Genes: BCQ_1641
   KEGG R03105

17. L-cysteine:2-oxoglutarate aminotransferase (MNXR1357_i), EC 2.6.1.1
   2-oxoglutarate + L-cysteine zwitterion <-> 3-mercaptopyruvate + glutamate(1-)  (intracellular)
   Genes: BCQ_1614
   KEGG R00896

18. 3-Mercaptolactate:NAD+ oxidoreductase (MNXR31849_i), EC 1.1.1.27
   H(+) + NADH(2-) + 3-mercaptopyruvate <-> NAD(+) + 3-Mercaptolactate  (intracellular)
   Genes: BCQ_4689 or BCQ_4814
   KEGG R03104

19. O-acetyl-L-homoserine acetate-lyase (L-homocysteine forming) (MNXR14935_i), EC 2.5.1.49
   H(+) + thioredoxin + trioxidosulfanidosulfate(1-) + O-acetyl-L-homoserine zwitterion <-> homocysteine zwitterion + thioredoxin disulfide + acetate + HSO(3)(-)  (intracellular)
   Genes: BCQ_4041 or BCQ_5248
   KEGG R02026

20. O3-acetyl-L-serine:hydrogen-sulfide 2-amino-2-carboxyethyltransferase (MNXR30965_i), EC 2.5.1.47, 2.5.1.49, 2.5.1.65, 4.2.99.8
   acetate + L-cysteine zwitterion <-> O-acetyl-L-serine zwitterion + hydrogen sulfide  (intracellular)
   Genes: BCQ_0077 or BCQ_1840 or BCQ_4157 or MetaCyc_GJ7M_75_MONOMER or MetaCyc_GJ7M_1827_MONOMER
   KEGG R00897

21. O3-Acetyl-L-serine acetate-lyase (adding hydrogen sulfide) (MNXR1354_i), EC 2.5.1.47, 2.5.1.48
   H(+) + S-sulfo-L-cysteine + acetate <-> trioxidosulfanidosulfate(1-) + O-acetyl-L-serine zwitterion  (intracellular)
   Genes: MetaCyc_GJ7M_75_MONOMER or MetaCyc_GJ7M_1827_MONOMER
   KEGG R03132

22. O4-succinyl-L-homoserine:hydrogen sulfide S-(3-amino-3-carboxypropyl)transferase (MNXR32404_i), EC 2.5.1.-, 2.5.1.48, 4.2.99.9
   O-succinyl-L-homoserinate(1-) + hydrogen sulfide <-> homocysteine zwitterion + succinate(2-)  (intracellular)
   Genes: BCQ_4041
   KEGG R01288

23. S-Adenosyl-L-methionine:L-homocysteine S-methyltransferase (MNXR2929_i), EC 2.1.1.-, 2.1.1.10
   H(+) + S-adenosyl-L-homocysteine + L-methionine zwitterion <-> homocysteine zwitterion + S-adenosyl-L-methionine  (intracellular)
   Genes: BCQ_4039 or BCQ_3791 or BCQ_4038 or MetaCyc_GJ7M_4027_MONOMER
   KEGG R00650

24. S-adenosyl-L-methionine carboxy-lyase [(5-deoxy-5-adenosyl)(3-aminopropyl)methylsulfonium-forming] (MNXR484_i), EC 4.1.1.50
   H(+) + S-adenosyl-L-methionine <-> CO(2) + S-adenosylmethioninaminium  (intracellular)
   Genes: BCQ_4385 or BCQ_5036 or MetaCyc_GJ7M_4373_MONOMER or MetaCyc_GJ7M_5023_MONOMER
   KEGG R00178

25. S-adenosylmethioninamine:putrescine 3-aminopropyltransferase (MNXR4892_i), EC 2.5.1.16
   H(+) + spermidine(3+) + 5'-S-methyl-5'-thioadenosine <-> putrescine + S-adenosylmethioninaminium  (intracellular)
   Genes: BCQ_5035 or BCQ_5210 or MetaCyc_GJ7M_5022_MONOMER
   KEGG R01920

26. S-adenosylmethioninamine:spermidine 3-aminopropyltransferase (MNXR4895_i), EC 2.5.1.16, 2.5.1.22
   H(+) + 5'-S-methyl-5'-thioadenosine + spermine(4+) <-> spermidine(3+) + S-adenosylmethioninaminium  (intracellular)
   Genes: BCQ_5035 or BCQ_5210
   KEGG R02869

27. ATP:L-methionine S-adenosyltransferase (MNXR3487_i), EC 2.5.1.6
   H2O + ATP + L-methionine zwitterion <-> diphosphate(3-) + S-adenosyl-L-methionine + phosphate  (intracellular)
   Genes: BCQ_4582 or MetaCyc_GJ7M_4570_MONOMER
   KEGG R00177

28. S-(5-deoxy-D-ribos-5-yl)-L-homocysteine homocysteine-lyase [(4S)-4,5-dihydroxypentan-2,3-dione-forming] (MNXR4623_i), EC 4.4.1.21
   homocysteine zwitterion + (S)-4,5-dihydroxypentane-2,3-dione <-> S-(5-deoxy-D-ribos-5-yl)-L-homocysteine zwitterion  (intracellular)
   Genes: BCQ_4606 or MetaCyc_GJ7M_4594_MONOMER
   KEGG R01291

29. S-Adenosyl-L-homocysteine homocysteinylribohydrolase (MNXR579_i), EC 3.2.2.9
   adenine + S-(5-deoxy-D-ribos-5-yl)-L-homocysteine zwitterion <-> S-adenosyl-L-homocysteine + H2O  (intracellular)
   Genes: BCQ_2440 or BCQ_2703 or BCQ_4158 or MetaCyc_GJ7M_2427_MONOMER or MetaCyc_GJ7M_2690_MONOMER or MetaCyc_GJ7M_4146_MONOMER
   KEGG R00194

30. O-acetyl-L-homoserine:hydrogen sulfide S-(3-amino-3-carboxypropyl)transferase (MNXR30666_i), EC 2.5.1.49, 4.2.99.10, 4.2.99.8
   O-acetyl-L-homoserine zwitterion + hydrogen sulfide <-> homocysteine zwitterion + acetate  (intracellular)
   Genes: BCQ_5248 or BCQ_4041 or MetaCyc_GJ7M_5235_MONOMER
   KEGG R01287

31. O-Acetyl-L-homoserine succinate-lyase (adding cysteine) (MNXR3488_i), EC 2.5.1.48, 2.5.1.49, 4.2.99.9
   H(+) + acetate + L-cystathionine dizwitterion <-> L-cysteine zwitterion + O-acetyl-L-homoserine zwitterion  (intracellular)
   Genes: BCQ_4041 or MetaCyc_GJ7M_4029_MONOMER
   KEGG R03217

32. L-Cysteine hydrogen-sulfide-lyase (deaminating; pyruvate-forming) (MNXR32753_i), EC 4.1.99.1, 4.4.1.1, 4.4.1.8
   H2O + L-cysteine zwitterion <-> H(+) + NH4(+) + pyruvate + hydrogen sulfide  (intracellular)
   Genes: BCQ_4042 or BCQ_4156 or BCQ_4728
   KEGG R00782

33. D-cysteine sulfide-lyase (deaminating; pyruvate-forming) (MNXR33930_i), EC 4.4.1.15
   H2O + D-cysteine zwitterion <-> H(+) + NH4(+) + pyruvate + hydrogen sulfide  (intracellular)
   Genes: BCQ_3043 or MetaCyc_GJ7M_3030_MONOMER
   KEGG R01874

34. L-methionine methanethiol-lyase (deaminating;2-oxobutanoate-forming) (MNXR3491_i), EC 4.4.1.11
   H2O + L-methionine zwitterion <-> NH4(+) + 2-oxobutanoate + methanethiol  (intracellular)
   Genes: BCQ_4470 or MetaCyc_GJ7M_4458_MONOMER
   KEGG R00654

35. O-Succinyl-L-homoserine succinate-lyase (deaminating; 2-oxobutanoate-forming) (MNXR4845_i), EC 2.5.1.48, 4.2.99.9
   H(+) + H2O + O-succinyl-L-homoserinate(1-) <-> 2 H(+) + NH4(+) + 2-oxobutanoate + succinate(2-)  (intracellular)
   Genes: BCQ_4041 or MetaCyc_GJ7M_4029_MONOMER
   KEGG R00999

36. L-cystathionine cysteine-lyase (deaminating; 2-oxobutanoate-forming) (MNXR1358_i), EC 4.4.1.1
   H2O + L-cystathionine dizwitterion <-> NH4(+) + 2-oxobutanoate + L-cysteine zwitterion  (intracellular)
   Genes: MetaCyc_GJ7M_75_MONOMER
   KEGG R01001

37. O-Succinyl-L-homoserine succinate-lyase (adding cysteine) (MNXR4843_i), EC 2.5.1.48, 4.2.99.9
   H(+) + succinate(2-) + L-cystathionine dizwitterion <-> L-cysteine zwitterion + O-succinyl-L-homoserinate(1-)  (intracellular)
   Genes: BCQ_4041 or MetaCyc_GJ7M_4029_MONOMER
   KEGG R03260

38. L-Cysteine:oxygen oxidoreductase (MNXR1352_i), EC 1.13.11.20
   H(+) + 3-sulfino-L-alanine <-> dioxygen + L-cysteine zwitterion  (intracellular)
   Genes: MetaCyc_GJ7M_2486_MONOMER
   KEGG R00893

39. 1,2-dihydroxy-5-(methylthio)pent-1-en-3-one:oxygen oxidoreductase (formate-forming) (MNXR57228_i), EC 1.13.11.54
   H(+) + 4-methylthio-2-oxobutanoate + formate <-> dioxygen + 1,2-dihydroxy-3-keto-5-methylthiopentene  (intracellular)
   Genes: BCQ_3829
   KEGG R07364

40. 2-hydroxy-5-(methylthio)-3-oxopent-1-enyl phosphate phosphohydrolase (MNXR57244_i), EC 3.1.3.77, 3.1.3.87
   H2O + 5-(methylsulfanyl)-2,3-dioxopentyl phosphate(2-) <-> H(+) + 1,2-dihydroxy-3-keto-5-methylthiopentene + phosphate  (intracellular)
   Genes: BCQ_3827 or MetaCyc_GJ7M_3815_MONOMER
   KEGG R07394, R07395

41. 1,2-dihydroxy-5-(methylthio)pent-1-en-3-one:oxygen oxidoreductase (formate- and CO-forming) (MNXR60401_i), EC 1.13.11.53
   H(+) + dioxygen + 1,2-dihydroxy-3-keto-5-methylthiopentene <-> H(+) + 3-(methylthio)propionate + carbon monoxide(1+) + formate  (intracellular)
   Genes: BCQ_3829
   KEGG R07363

42. L-Methionine:oxygen oxidoreductase (deaminating) (MNXR10201_i), EC 1.4.3.2
   H2O + dioxygen + L-methionine zwitterion <-> NH4(+) + hydrogen peroxide + 4-methylthio-2-oxobutanoate  (intracellular)
   Genes: BCQ_3824
   KEGG R00648

43. L-Cystine L-Cysteine-lyase (deaminating) (MNXR1351_i), EC 4.4.1.1, 4.4.1.8
   H2O + L-cystine zwitterion <-> NH4(+) + pyruvate + 3-disulfanyl-L-alanine zwitterion  (intracellular)
   Genes: BCQ_4042 or BCQ_4156 or BCQ_4728
   KEGG R02408

44. Succinyl-CoA:L-homoserine O-succinyltransferase (MNXR3051_i), EC 2.3.1.46
   CoA + O-succinyl-L-homoserinate(1-) <-> L-homoserine zwitterion + succinyl-CoA(5-)  (intracellular)
   Genes: BCQ_5247
   KEGG R01777

45. Trimethylaminoacetate:L-homosysteine S-methyltransferase (MNXR949_i), EC 2.1.1.5
   homocysteine zwitterion + betaine <-> N,N-dimethylglycine zwitterion + L-methionine zwitterion  (intracellular)
   Genes: BCQ_3791 or BCQ_4038 or BCQ_4039
   KEGG R02821

46. 5-Methylthio-5-deoxy-D-ribose-1-phosphate ketol-isomerase (MNXR3650_i), EC 5.3.1.23
   S-methyl-5-thio-alpha-D-ribose 1-phosphate(2-) <-> S-methyl-5-thio-D-ribulose 1-phosphate(2-)  (intracellular)
   Genes: BCQ_0417 or BCQ_3822 or MetaCyc_GJ7M_407_MONOMER or MetaCyc_GJ7M_3810_MONOMER
   KEGG R04420

47. S-methyl-5-thio-D-ribulose-1-phosphate hydro-lyase (MNXR3469_i), EC 4.2.1.109
   H2O + 5-(methylsulfanyl)-2,3-dioxopentyl phosphate(2-) <-> S-methyl-5-thio-D-ribulose 1-phosphate(2-)  (intracellular)
   Genes: BCQ_3828 or MetaCyc_GJ7M_3816_MONOMER
   KEGG R07392

48. ATP:S5-methyl-5-thio-D-ribose 1-phosphotransferase (MNXR55736_i), EC 2.7.1.100
   H(+) + S-methyl-5-thio-alpha-D-ribose 1-phosphate(2-) + ADP <-> ATP + 5-S-methyl-5-thio-alpha-D-ribofuranose  (intracellular)
   Genes: BCQ_0416 or BCQ_3823 or MetaCyc_GJ7M_3811_MONOMER
   KEGG R04143

49. Methylthioadenosine methylthioribohydrolase (MNXR55735_i), EC 3.2.2.16, 3.2.2.9
   adenine + 5-S-methyl-5-thio-alpha-D-ribofuranose <-> 5'-S-methyl-5'-thioadenosine + H2O  (intracellular)
   Genes: BCQ_2440 or BCQ_2703 or BCQ_4158 or MetaCyc_GJ7M_2689_MONOMER or MetaCyc_GJ7M_4146_MONOMER
   KEGG R01401

50. S-methyl-5'-thioadenosine:phosphate S-methyl-5-thio-alpha-D-ribosyl-transferase (MNXR3639_i), EC 2.4.2.28
   adenine + S-methyl-5-thio-alpha-D-ribose 1-phosphate(2-) <-> 5'-S-methyl-5'-thioadenosine + phosphate  (intracellular)
   Genes: MetaCyc_GJ7M_2689_MONOMER or MetaCyc_GJ7M_4146_MONOMER
   KEGG R01402

51. 2,3-diketo-5-methylthiopentyl-1-phosphate keto---enol-isomerase (MNXR8764_i), EC 3.1.3.77, 5.3.2.-, 5.3.2.5
   5-(methylsulfanyl)-2,3-dioxopentyl phosphate(2-) <-> 5-(methylsulfanyl)-2,3-dioxopentyl phosphate(2-)  (intracellular)
   Genes: BCQ_3826
   KEGG R07393